One subsystem of Model Exported from COBRA Toolbox (emilpaulitz/PCM), a genome-scale metabolic model of an organism or community that the file does not name: 5 reactions and 2 genes.

- 4 H2O, water + Guanosine triphosphate <-> 2 Orthophosphate + Formate + H+, proton + 2,5-Diamino-6-(5-phospho-D-ribosylamino)pyrimidin-4(3H)-one in the chloroplast. GTP 7,8-8,9-dihydrolase (diphosphate-forming) (EC 3.5.4.25), encoded by LOC103705935.
- H2O, water + 5-Amino-6-(5'-phospho-D-ribitylamino)uracil <-> Orthophosphate + 2 H+, proton + 5-Amino-6-(1-D-ribitylamino)uracil in the chloroplast. 5-amino-6-(5-phospho-D-ribitylamino)uracil phosphohydrolase (EC 3.1.3.104), encoded by LOC103705545.
- H2O, water + H+, proton + 2,5-Diamino-6-(5-phospho-D-ribosylamino)pyrimidin-4(3H)-one -> Ammonia + 5-Amino-6-(5'-phosphoribosylamino)uracil in the chloroplast. diaminohydroxyphosphoribosylaminopyrimidine deaminase; 3.5.4.26, no gene assigned.
- NADPH + H+, proton + 5-Amino-6-(5'-phosphoribosylamino)uracil -> NADP+ + 5-Amino-6-(5'-phospho-D-ribitylamino)uracil in the chloroplast. aminodioxyphosphoribosylaminopyrimidine reductase; 1.1.1.193, no gene assigned.
- 2 6,7-Dimethyl-8-(D-ribityl)lumazine -> 5-Amino-6-(1-D-ribitylamino)uracil + Riboflavin in the chloroplast. riboflavin synthase; 2.5.1.9, no gene assigned.

Subsystem: MetaCyc:flavin biosynthesis I (bacteria and plants)